One subsystem of S1SBMLmodel (Benjamin-Reyes-S/MitoCore-curation-workflow), a genome-scale metabolic model of Homo sapiens: 5 reactions and 5 genes.

1. PGCD 3-Phospho-D-glycerate + NAD+ --> 3-Phosphonooxypyruvate + NADH + H+, EC 1.1.1.95
   NAD + 3-Phospho-D-glycerate ⇌ H + NADH + 3-Phosphonooxypyruvate  (cytosol)
   Genes: PHGDH

2. PSERT 3-Phosphonooxypyruvate + L-Glutamate --> O-Phospho-L-serine + 2-Oxoglutarate, EC 2.6.1.52
   L-Glutamate + 3-Phosphonooxypyruvate ⇌ 2-Oxoglutarate + O-Phospho-L-serine  (cytosol)
   Genes: PSAT1

3. PSP L O-Phospho-L-serine + H2O --> L-Serine + Orthophosphate, EC 3.1.3.3
   H2O + O-Phospho-L-serine → Orthophosphate + L-Serine  (cytosol)
   Genes: PSPH

4. GHMT2r Tetrahydrofolate + L-Serine --> 5,10-Methylenetetrahydrofolate + Glycine + H2O, EC 2.1.2.1
   Tetrahydrofolate + L-Serine ⇌ H2O + Glycine + 5,10-Methylenetetrahydrofolate  (cytosol)
   Genes: SHMT1

5. GHMT2rm Tetrahydrofolate + L-Serine --> 5,10-Methylenetetrahydrofolate + Glycine + H2O, EC 2.1.2.1
   Tetrahydrofolate + L-Serine ⇌ H2O + Glycine + 5,10-Methylenetetrahydrofolate  (mitochondrion)
   Genes: SHMT2

Subsystem: Serine and glycine biosynthesis